A KEGG organism pathway
Organism: Synechococcus sp. KORDI-52 (Prokaryotes > Bacteria > Cyanobacteriota > Synechococcus)
Projected from a reference pathway through KEGG orthologs, so not all of it need apply to this organism.

## Reaction sequence 1
(1) D-Fructose 6-phosphate => D-Glucosamine 6-phosphate. L-Glutamine + D-Fructose 6-phosphate <=> L-Glutamate + D-Glucosamine 6-phosphate (R00768, EC 2.6.1.16). Catalysed by glutamine---fructose-6-phosphate transaminase (isomerizing): KR52_01810.
(2) D-Glucosamine 6-phosphate <=> alpha-D-Glucosamine 1-phosphate. alpha-D-Glucosamine 1-phosphate <=> D-Glucosamine 6-phosphate (R02060, EC 5.4.2.10). Catalysed by phosphoglucosamine mutase: glmM (KR52_01095).
(3) alpha-D-Glucosamine 1-phosphate => N-Acetyl-alpha-D-glucosamine 1-phosphate. Acetyl-CoA + alpha-D-Glucosamine 1-phosphate <=> CoA + N-Acetyl-alpha-D-glucosamine 1-phosphate (R05332, EC 2.3.1.157). Catalysed by bifunctional UDP-N-acetylglucosamine pyrophosphorylase / glucosamine-1-phosphate N-acetyltransferase: glmU (KR52_10990).
(4) N-Acetyl-alpha-D-glucosamine 1-phosphate => UDP-N-acetyl-alpha-D-glucosamine. UTP + N-Acetyl-alpha-D-glucosamine 1-phosphate <=> Diphosphate + UDP-N-acetyl-alpha-D-glucosamine (R00416, EC 2.7.7.23). Catalysed by bifunctional UDP-N-acetylglucosamine pyrophosphorylase / glucosamine-1-phosphate N-acetyltransferase: glmU.
(5) UDP-N-acetyl-alpha-D-glucosamine => UDP-N-acetyl-3-(1-carboxyvinyl)-D-glucosamine. Phosphoenolpyruvate + UDP-N-acetyl-alpha-D-glucosamine <=> UDP-N-acetyl-3-(1-carboxyvinyl)-D-glucosamine + Orthophosphate (R00660, EC 2.5.1.7). Catalysed by UDP-N-acetylglucosamine 1-carboxyvinyltransferase: KR52_12640.
(6) UDP-N-acetyl-3-(1-carboxyvinyl)-D-glucosamine => UDP-N-acetylmuramate. UDP-N-acetylmuramate + NAD+ <=> UDP-N-acetyl-3-(1-carboxyvinyl)-D-glucosamine + NADH + H+ (R03191, EC 1.3.1.98). Catalysed by UDP-N-acetylmuramate dehydrogenase: KR52_02340. Alternatively: UDP-N-acetylmuramate + NADP+ <=> UDP-N-acetyl-3-(1-carboxyvinyl)-D-glucosamine + NADPH + H+ (R03192, EC 1.3.1.98). Catalysed by UDP-N-acetylmuramate dehydrogenase: KR52_02340.

## Reaction sequence 2
(1) alpha-D-Glucose => alpha-D-Glucose 6-phosphate. ATP + alpha-D-Glucose <=> ADP + alpha-D-Glucose 6-phosphate (R01786, EC 2.7.1.2). Catalysed by glucokinase: KR52_11880; glucokinase: KR52_11915.
(2) alpha-D-Glucose 6-phosphate <=> D-Glucose 1-phosphate. D-Glucose 1-phosphate <=> alpha-D-Glucose 6-phosphate (R00959, EC 5.4.2.2). Catalysed by phosphoglucomutase: KR52_04685.
(3) D-Glucose 1-phosphate <=> UDP-glucose. UTP + D-Glucose 1-phosphate <=> Diphosphate + UDP-glucose (R00289, EC 2.7.7.9). Catalysed by UTP---glucose-1-phosphate uridylyltransferase: KR52_04070.

## Reaction sequence 3
(1) UDP-glucose => UDP-glucuronate. UDP-glucose + H2O + 2 NAD+ <=> UDP-glucuronate + 2 NADH + 2 H+ (R00286, EC 1.1.1.22). Catalysed by UDPglucose 6-dehydrogenase: KR52_01565.
(2) UDP-glucuronate <=> UDP-D-galacturonate (R01385, EC 5.1.3.6). Catalysed by UDP-glucuronate 4-epimerase: KR52_01560.

## Reaction sequence 4 (genes listed for only part of it)
(1) D-Fructose 6-phosphate <=> D-Mannose 6-phosphate. D-Mannose 6-phosphate <=> D-Fructose 6-phosphate (R00772, EC 5.3.1.8). Catalysed by mannose-6-phosphate isomerase: KR52_07970; mannose-1-phosphate guanylyltransferase / mannose-6-phosphate isomerase: cpsB (KR52_01805).
(2) D-Mannose 6-phosphate <=> D-Mannose 1-phosphate. Reaction R01818. No gene is listed for this step.
(3) D-Mannose 1-phosphate <=> GDP-mannose. GTP + D-Mannose 1-phosphate <=> Diphosphate + GDP-mannose (R00885, EC 2.7.7.13). Catalysed by mannose-1-phosphate guanylyltransferase: KR52_04070; mannose-1-phosphate guanylyltransferase / mannose-6-phosphate isomerase: cpsB.

## Further reactions
* 1,6-Anhydro-N-acetyl-beta-muramate => N-Acetylmuramic acid 6-phosphate. ATP + 1,6-Anhydro-N-acetyl-beta-muramate + H2O <=> ADP + N-Acetylmuramic acid 6-phosphate (R12755, EC 2.7.1.170). Catalysed by anhydro-N-acetylmuramic acid kinase: KR52_04610.
* UDP-glucuronate => UDP-D-xylose. UDP-glucuronate <=> UDP-D-xylose + CO2 (R01384, EC 4.1.1.35). Catalysed by UDP-glucuronate decarboxylase: KR52_01570.
* UDP-glucose <=> UDP-alpha-D-galactose (R00291, EC 5.1.3.2). Catalysed by UDP-glucose 4-epimerase: KR52_01580.
* D-Glucosamine 6-phosphate => D-Fructose 6-phosphate. D-Glucosamine 6-phosphate + H2O <=> D-Fructose 6-phosphate + Ammonia (R00765, EC 3.5.99.6). Catalysed by glucosamine-6-phosphate deaminase: KR52_05370.
* UDP-N-acetyl-alpha-D-glucosamine <=> UDP-N-acetyl-D-mannosamine (R00420, EC 5.1.3.14). Catalysed by UDP-N-acetylglucosamine 2-epimerase (non-hydrolysing): KR52_13795.
* N-Acetyl-D-mannosamine 6-phosphate <=> N-Acetyl-D-glucosamine 6-phosphate. N-Acetyl-D-glucosamine 6-phosphate <=> N-Acetyl-D-mannosamine 6-phosphate (R02087, EC 5.1.3.9). Catalysed by N-acylglucosamine-6-phosphate 2-epimerase: KR52_13925.
* N-Acetyl-D-glucosamine 6-phosphate => D-Glucosamine 6-phosphate. N-Acetyl-D-glucosamine 6-phosphate + H2O <=> D-Glucosamine 6-phosphate + Acetate (R02059, EC 3.5.1.25). Catalysed by N-acetylglucosamine-6-phosphate deacetylase: KR52_03965.
* N-Acetylmuramic acid 6-phosphate <=> N-Acetyl-D-glucosamine 6-phosphate. (R)-Lactate + N-Acetyl-D-glucosamine 6-phosphate <=> N-Acetylmuramic acid 6-phosphate + H2O (R08555, EC 4.2.1.126). Catalysed by N-acetylmuramic acid 6-phosphate etherase: KR52_09530.
* alpha-D-Glucose 6-phosphate <=> beta-D-Fructose 6-phosphate (R02740, EC 5.3.1.9). Catalysed by glucose-6-phosphate isomerase: pgi (KR52_09590).
* alpha-D-Glucose 6-phosphate <=> D-Fructose 6-phosphate (R13199, EC 5.3.1.9). Catalysed by glucose-6-phosphate isomerase: pgi.
* D-Glucose 1-phosphate <=> ADP-glucose. ATP + D-Glucose 1-phosphate <=> Diphosphate + ADP-glucose (R00948, EC 2.7.7.27). Catalysed by glucose-1-phosphate adenylyltransferase: glgC (KR52_10410).
* D-Glucose 1-phosphate => dTDP-glucose. dTTP + D-Glucose 1-phosphate <=> Diphosphate + dTDP-glucose (R02328, EC 2.7.7.24). Catalysed by glucose-1-phosphate thymidylyltransferase: KR52_06105.
* UDP-glucose => UDP-6-sulfoquinovose. UDP-glucose + Sulfite <=> UDP-6-sulfoquinovose + H2O (R05775, EC 3.13.1.1). Catalysed by UDP-sulfoquinovose synthase: KR52_02210.
* D-Fructose => D-Fructose 6-phosphate. ATP + D-Fructose <=> ADP + D-Fructose 6-phosphate (R00760, EC 2.7.1.4). Catalysed by fructokinase: KR52_01950.

The pathway described above: Amino sugar and nucleotide sugar metabolism - Synechococcus sp. KORDI-52
KEGG pathway synd00520
Class: Metabolism > Glycan biosynthesis and metabolism

## Modules complete in this genome
* UDP-Glc biosynthesis, Glc => UDP-Glc (M00549)
* UDP-GlcNAc biosynthesis, prokaryotes, Fru-6P => UDP-GlcNAc (M00909)
* UDP-MurNAc biosynthesis, Fru-6P => UDP-MurNAc (M00995)
* UDP-GlcA/GalA biosynthesis, UDP-Glc => UDP-GlcA => UDP-GalA (M00999)
